Cardiolipin Biosynthesis CL(16:1(9Z)/18:4(6Z,9Z,12Z,15Z)/22:5(4Z,7Z,10Z,13Z,16Z)/22:5(7Z,10Z,13Z,16Z,19Z)) (SMP0210560)

Organism: Homo sapiens
Category: Metabolite Pathway / Metabolic

Reactions among these elements
1. Dihydroxyacetone phosphate + NADH => Glycerol 3-phosphate + NAD; catalyst: Glycerol-3-phosphate dehydrogenase [NAD(+)], cytoplasmic (GPD1)
2. LysoPA(16:1(9Z)/0:0) + Stearidonoyl-CoA => Coenzyme A + PA(16:1(9Z)/18:4(6Z,9Z,12Z,15Z)); catalyst: 1-Acyl-sn-glycerol-3-phosphate acyltransferase epsilon

Proteins
Glycerol-3-phosphate dehydrogenase [NAD(+)], cytoplasmic (GPD1, P21695); 1-Acyl-sn-glycerol-3-phosphate acyltransferase epsilon (AGPAT5, Q9NUQ2); Phosphatidate cytidylyltransferase 2 (CDS2, O95674); CDP-diacylglycerol--glycerol-3-phosphate 3-phosphatidyltransferase, mitochondrial (PGS1, Q32NB8); Phosphatidylglycerophosphatase and protein-tyrosine phosphatase 1 (PTPMT1, Q8WUK0); Cardiolipin synthase (CRLS1, Q9UJA2); Glycerol-3-phosphate acyltransferase

Genes in the diagram
GPAM

Metabolites
CDP-DG(22:5(4Z,7Z,10Z,13Z,16Z)/22:5(7Z,10Z,13Z,16Z,19Z)); Coenzyme A; Cytidine monophosphate; Cytidine triphosphate; Dihydroxyacetone phosphate; Glycerol 3-phosphate; Hydrogen Ion; LysoPA(16:1(9Z)/0:0); NAD; NADH; PA(16:1(9Z)/18:4(6Z,9Z,12Z,15Z)); PG(16:0/16:0); Phosphate; Pyrophosphate; Stearidonoyl-CoA; Water

Description
Cardiolipin (CL) is an important component of the inner mitochondrial membrane where it constitutes about 20% of the total lipid composition. It is essential for the optimal function of numerous enzymes that are involved in mitochondrial energy metabolism (Wikipedia). Cardiolipin biosynthesis occurs mainly in the mitochondria, but there also exists an alternative synthesis route for CDP-diacylglycerol that takes place in the endoplasmic reticulum. This second route may supplement this pathway. All membrane-localized enzymes are coloured dark green in the image. First, dihydroxyacetone phosphate (or glycerone phosphate) from glycolysis is used by the cytosolic enzyme glycerol-3-phosphate dehydrogenase [NAD(+)] to synthesize sn-glycerol 3-phosphate. Second, the mitochondrial outer membrane enzyme glycerol-3-phosphate acyltransferase esterifies an acyl-group to the sn-1 position of sn-glycerol 3-phosphate to form 1-acyl-sn-glycerol 3-phosphate (lysophosphatidic acid or LPA). Third, the enzyme 1-acyl-sn-glycerol-3-phosphate acyltransferase converts LPA into phosphatidic acid (PA or 1,2-diacyl-sn-glycerol 3-phosphate) by esterifying an acyl-group to the sn-2 position of the glycerol backbone. PA is then transferred to the inner mitochondrial membrane to continue cardiolipin synthesis. Fourth, magnesium-dependent phosphatidate cytidylyltransferase catalyzes the conversion of PA into CDP-diacylglycerol. Fifth, CDP-diacylglycerol--glycerol-3-phosphate 3-phosphatidyltransferase synthesizes phosphatidylglycerophosphate (PGP). Sixth, phosphatidylglycerophosphatase and protein-tyrosine phosphatase dephosphorylates PGP to form phosphatidylglycerol (PG). Last, cardiolipin synthase catalyzes the synthesis of cardiolipin by transferring a phosphatidyl group from a second CDP-diacylglycerol to PG. It requires a divalent metal cation cofactor.

References
PMID 16678169, PMID 21173190, PMID 22409430, PMID 18238778, PMID 16460752, PMID 24549054, PMID 7772607, PMID 14702039, PMID 17974005